EMBL GEMs Collinsella aerofaciens ATCC 25986: Amino Acid Metabolism
Organism: Collinsella aerofaciens ATCC 25986
3 reactions and 4 genes.
The model file names no subsystems; reactions are grouped by the subsystem or pathway that their identifiers have in BiGG, VMH, KEGG or MetaCyc, so a group may be only a fragment of its pathway.

reaction | equation | compartment | EC | gene rule | PMID
Phenylacetate-CoA ligase (indoleacetate) | ATP + CoA + Indole 3 acetate -> AMP + Diphosphate + S-2-(indol-3-yl)acetyl-CoA | cytosol | - | - | -
Pyridoxal-5-phosphate synthase | Glyceraldehyde 3-phosphate + L-Glutamine + Alpha-D-Ribose 5-phosphate -> L-Glutamate + H+ + 3 H2O + Phosphate + Pyridoxal 5'-phosphate | cytosol | - | pdxT and pdxS | -
Ornithine transacetylase | N2-Acetyl-L-ornithine + L-Glutamate <-> N-Acetyl-L-glutamate + Ornithine | cytosol | 2.3.1.35 | GXM19_RS05885 or argJ | -